One subsystem of C_symbiosum (DriesClose/Validation-PaRMMoSaHN), a genome-scale metabolic model of an organism or community that the file does not name: 3 reactions and 1 gene.

1. ATP:pyridoxal 5'-phosphotransferase, EC 2.7.1.35
   ATP + Pyridoxal -> H+ + ADP + Pyridoxal phosphate  (cytosol)
   Genes: NOEMGP_09250

2. ATP:pyridoxine 5'-phosphotransferase, EC 2.7.1.35
   ATP + Pyridoxol -> H+ + ADP + Pyridoxine phosphate  (cytosol)
   Genes: NOEMGP_09250

3. ATP:pyridoxal 5'-phosphotransferase, EC 2.7.1.35
   ATP + PM -> H+ + ADP + Pyridoxamine phosphate  (cytosol)
   Genes: NOEMGP_09250

Subsystem: pyridoxal 5'-phosphate salvage II (plants)